Path2Models BMID000000140878: Pentose phosphate pathway
Organism: Eggerthella lenta (strain ATCC 25559 / DSM 2243 / JCM 9979 / NCTC 11813 / VPI 0255)
21 reactions and 26 genes.
The model assigns no subsystems; reactions are grouped by the KEGG pathway of their KEGG reaction, so a group may be only a fragment of its pathway. Arrows are two-way because the pipeline did not curate directions.

reaction | equation | compartment | EC | gene rule | PMID
MNXR2184_i: D-fructose-1,6-bisphosphate D-glyceraldehyde-3-phosphate-lyase (glycerone-phosphate-forming) | D-fructofuranose 1,6-bisphosphate(4-) <-> D-glyceraldehyde 3-phosphate + glycerone phosphate | intracellular | 4.1.2.13 | Elen_1230 or Elen_2983 or MetaCyc_GHWY_3040_MONOMER or MetaCyc_GHWY_1246_MONOMER | -
MNXR56324_i: Sedoheptulose-7-phosphate:D-glyceraldehyde-3-phosphate glycolaldehyde transferase | sedoheptulose 7-phosphate(2-) + D-glyceraldehyde 3-phosphate <-> D-xylulose 5-phosphate(2-) + D-ribose 5-phosphate | intracellular | 2.2.1.1 | Elen_1997 or Elen_1998 or MetaCyc_GHWY_2033_MONOMER or MetaCyc_GHWY_2034_MONOMER | -
MNXR55861_i: ATP:D-ribose-5-phosphate diphosphotransferase | H(+) + AMP + 5-phosphoribosyl diphosphate <-> ATP + D-ribose 5-phosphate | intracellular | 2.7.6.1 | Elen_2761 or MetaCyc_GHWY_2812_MONOMER | -
MNXR55894_i: D-ribose-5-phosphate aldose-ketose-isomerase | D-ribulose 5-phosphate(2-) <-> D-ribose 5-phosphate | intracellular | 5.3.1.20, 5.3.1.6 | Elen_1034 or MetaCyc_GHWY_1049_MONOMER | -
MNXR4653_i: D-Ribulose-5-phosphate 3-epimerase | D-xylulose 5-phosphate(2-) <-> D-ribulose 5-phosphate(2-) | intracellular | 5.1.3.1 | Elen_1346 or MetaCyc_GHWY_1369_MONOMER | -
MNXR2793_i: 6-phospho-D-gluconate:NADP+ 2-oxidoreductase (decarboxylating) | CO(2) + D-ribulose 5-phosphate(2-) + NADPH <-> 6-phosphonatooxy-D-gluconate + NADP(+) | intracellular | 1.1.1.-, 1.1.1.44 | MetaCyc_GHWY_1166_MONOMER | -
MNXR4190_i: 6-Phospho-D-glucono-1,5-lactone lactonohydrolase | H2O + 6-O-phosphono-D-glucono-1,5-lactone <-> H(+) + 6-phosphonatooxy-D-gluconate | intracellular | 3.1.1.31 | MetaCyc_GHWY_2428_MONOMER | -
MNXR6068_i: beta-D-Glucose:NADP+ 1-oxoreductase | H(+) + D-glucono-1,5-lactone + NADPH <-> beta-D-glucose + NADP(+) | intracellular | 1.1.1.119, 1.1.1.47 | Elen_0198 | -
MNXR14840_i: beta-D-Glucose:NAD+ 1-oxoreductase | H(+) + NADH(2-) + D-glucono-1,5-lactone <-> beta-D-glucose + NAD(+) | intracellular | 1.1.1.118, 1.1.1.47 | Elen_0198 | -
MNXR6933_i: beta-D-Glucose:oxygen 1-oxidoreductase | beta-D-glucose + dioxygen <-> hydrogen peroxide + D-glucono-1,5-lactone | intracellular | 1.1.3.4, 1.1.3.5 | Elen_0198 | -
MNXR6972_i: D-glyceraldehyde 3-phosphate:NADP+ oxidoreductase | H2O + NADP(+) + D-glyceraldehyde 3-phosphate <-> 2 H(+) + 3-phospho-D-glycerate + NADPH | intracellular | 1.2.1.9 | Elen_2089 | -
MNXR6884_i: D-gluconate:NADP+ 2-oxidoreductase | H(+) + 2-dehydro-D-gluconate + NADPH <-> D-gluconate + NADP(+) | intracellular | 1.1.1.215 | MetaCyc_GHWY_1902_MONOMER | -
MNXR2456_i: D-glucose-6-phosphate:NADP+ 1-oxidoreductase | H(+) + 6-O-phosphono-D-glucono-1,5-lactone + NADPH <-> NADP(+) + beta-D-glucose 6-phosphate(2-) | intracellular | 1.1.1.49 | - | -
MNXR6501_i: alpha-D-Glucose 6-phosphate ketol-isomerase | alpha-D-glucose 6-phosphate(2-) <-> beta-D-glucose 6-phosphate(2-) | intracellular | 5.1.3.15, 5.3.1.9 | Elen_0139 | -
MNXR35646_i: D-Fructose 6-phosphate:D-glyceraldehyde-3-phosphate glycolaldehyde transferase | D-xylulose 5-phosphate(2-) + D-erythrose 4-phosphate(2-) <-> D-glyceraldehyde 3-phosphate + beta-D-fructofuranose 6-phosphate(2-) | intracellular | 2.2.1.1 | Elen_1997 or Elen_1998 or MetaCyc_GHWY_2033_MONOMER or MetaCyc_GHWY_2034_MONOMER | -
MNXR35645_i: sedoheptulose-7-phosphate:D-glyceraldehyde-3-phosphate glyceronetransferase | D-erythrose 4-phosphate(2-) + beta-D-fructofuranose 6-phosphate(2-) <-> sedoheptulose 7-phosphate(2-) + D-glyceraldehyde 3-phosphate | intracellular | 2.2.1.2 | Elen_1087 or MetaCyc_GHWY_1102_MONOMER | -
MNXR39694_i: ATP:D-fructose-6-phosphate 1-phosphotransferase | H(+) + D-fructofuranose 1,6-bisphosphate(4-) + ADP <-> ATP + beta-D-fructofuranose 6-phosphate(2-) | intracellular | 2.7.1.11 | Elen_2735 or Elen_1471 or MetaCyc_GHWY_2786_MONOMER | -
MNXR39683_i: D-Fructose-1,6-bisphosphate 1-phosphohydrolase | H2O + D-fructofuranose 1,6-bisphosphate(4-) <-> beta-D-fructofuranose 6-phosphate(2-) + phosphate | intracellular | 3.1.3.11 | Elen_1471 or Elen_2735 or MetaCyc_GHWY_1494_MONOMER | -
MNXR35757_i: alpha-D-Glucose 6-phosphate ketol-isomerase | beta-D-fructofuranose 6-phosphate(2-) <-> alpha-D-glucose 6-phosphate(2-) | intracellular | 5.3.1.9 | Elen_0139 | -
MNXR39702_i: ADP:D-fructose-6-phosphate 1-phosphotransferase | H(+) + AMP + D-fructofuranose 1,6-bisphosphate(4-) <-> ADP + beta-D-fructofuranose 6-phosphate(2-) | intracellular | 2.7.1.146 | Elen_1471 or Elen_2735 | -
MNXR18225_i: glyceraldehyde ferredoxin oxidoreductase | H(+) + reduced ferredoxin + D-glycerate <-> oxidized ferredoxin + H2O + D-glyceraldehyde | intracellular | 1.2.7.5 | Elen_2089 | -